One subsystem of Pseudomonas_E_qingdaonensis_S5_bc5__testmultiplegenomes.RAST.fbamodel (TheMEMOLab/SalmonMicrobialGenomeAtlas_SMGA), a genome-scale metabolic model of an organism or community that the file does not name: 71 reactions and 79 genes.
The model file names no subsystems; reactions are grouped by the subsystem or pathway that their identifiers have in BiGG, VMH, KEGG or MetaCyc, so a group may be only a fragment of its pathway.

1. ATP:AMP phosphotransferase, EC 2.7.4.3
   ATP + AMP + H+ ⇌ 2 ADP  (cytosol_0)
   Genes: Pseudomonas_E_qingdaonensis_S5_bc5__testmultiplegenomes.RAST.CDS.419 or Pseudomonas_E_qingdaonensis_S5_bc5__testmultiplegenomes.RAST.CDS.420

2. ATP:sulfate adenylyltransferase, EC 2.7.7.4
   ATP + Sulfate ⇌ PPi + APS  (cytosol_0)
   Genes: (Pseudomonas_E_qingdaonensis_S5_bc5__testmultiplegenomes.RAST.CDS.4051 or Pseudomonas_E_qingdaonensis_S5_bc5__testmultiplegenomes.RAST.CDS.4050) or Pseudomonas_E_qingdaonensis_S5_bc5__testmultiplegenomes.RAST.CDS.4049

3. ATP:adenylylsulfate 3'-phosphotransferase, EC 2.7.1.25
   ATP + APS → ADP + 3-phosphoadenylylsulfate + H+  (cytosol_0)
   Genes: Pseudomonas_E_qingdaonensis_S5_bc5__testmultiplegenomes.RAST.CDS.4049

4. XTP pyrophosphohydrolase, EC 3.6.1.-, 3.6.1.19, 3.6.1.66
   H2O + XTP → PPi + 2 H+ + XMP  (cytosol_0)
   Genes: Pseudomonas_E_qingdaonensis_S5_bc5__testmultiplegenomes.RAST.CDS.4812

5. Xanthosine-5'-phosphate:L-glutamine amido-ligase (AMP-forming), EC 6.3.5.2
   H2O + ATP + L-Glutamine + XMP → PPi + AMP + L-Glutamate + 3 H+ + GMP  (cytosol_0)
   Genes: (Pseudomonas_E_qingdaonensis_S5_bc5__testmultiplegenomes.RAST.CDS.313 or Pseudomonas_E_qingdaonensis_S5_bc5__testmultiplegenomes.RAST.CDS.311 or Pseudomonas_E_qingdaonensis_S5_bc5__testmultiplegenomes.RAST.CDS.312) or (Pseudomonas_E_qingdaonensis_S5_bc5__testmultiplegenomes.RAST.CDS.312 or Pseudomonas_E_qingdaonensis_S5_bc5__testmultiplegenomes.RAST.CDS.313 or Pseudomonas_E_qingdaonensis_S5_bc5__testmultiplegenomes.RAST.CDS.311)

6. Guanosine 5'-monophosphate phosphohydrolase, EC 3.1.3.5
   H2O + GMP → Phosphate + Guanosine  (cytosol_0)
   Genes: Pseudomonas_E_qingdaonensis_S5_bc5__testmultiplegenomes.RAST.CDS.1252 or (Pseudomonas_E_qingdaonensis_S5_bc5__testmultiplegenomes.RAST.CDS.4945 or Pseudomonas_E_qingdaonensis_S5_bc5__testmultiplegenomes.RAST.CDS.4944)

7. Guanosine ribohydrolase, EC 3.2.2.1, 3.2.2.8
   H2O + Guanosine ⇌ D-Ribose + Guanine  (cytosol_0)
   Genes: Pseudomonas_E_qingdaonensis_S5_bc5__testmultiplegenomes.RAST.CDS.3006

8. Xanthosine ribohydrolase, EC 3.2.2.1, 3.2.2.8
   H2O + Xanthosine ⇌ D-Ribose + XAN  (cytosol_0)
   Genes: Pseudomonas_E_qingdaonensis_S5_bc5__testmultiplegenomes.RAST.CDS.3006

9. Inosine ribohydrolase, EC 3.2.2.1, 3.2.2.2, 3.2.2.8
   H2O + Inosine ⇌ D-Ribose + HYXN  (cytosol_0)
   Genes: Pseudomonas_E_qingdaonensis_S5_bc5__testmultiplegenomes.RAST.CDS.3006

10. IMP diphosphate phospho D ribosyltransferase, EC 2.4.2.8
   PRPP + HYXN → PPi + H+ + IMP  (cytosol_0)
   Genes: Pseudomonas_E_qingdaonensis_S5_bc5__testmultiplegenomes.RAST.CDS.6260

11. IMP:L-aspartate ligase (GDP-forming), EC 6.3.4.4
   GTP + L-Aspartate + IMP → Phosphate + GDP + 2 H+ + Adenylosuccinate  (cytosol_0)
   Genes: Pseudomonas_E_qingdaonensis_S5_bc5__testmultiplegenomes.RAST.CDS.5884 or Pseudomonas_E_qingdaonensis_S5_bc5__testmultiplegenomes.RAST.CDS.5885

12. N6 1 2 dicarboxyethylAMP AMP lyase fumarate forming, EC 4.3.2.2
   Adenylosuccinate ⇌ AMP + Fumarate  (cytosol_0)
   Genes: Pseudomonas_E_qingdaonensis_S5_bc5__testmultiplegenomes.RAST.CDS.2819 or Pseudomonas_E_qingdaonensis_S5_bc5__testmultiplegenomes.RAST.CDS.2819

13. 1 5 Phosphoribosyl 5 amino 4 N succinocarboxamide imidazole AMP lyase, EC 4.3.2.2
   SAICAR ⇌ H+ + Fumarate + AICAR  (cytosol_0)
   Genes: Pseudomonas_E_qingdaonensis_S5_bc5__testmultiplegenomes.RAST.CDS.2819

14. 1 5 Phosphoribosyl 5 amino 4 imidazolecarboxamide pyrophosphate phosphoribosyltransferase, EC 2.4.2.7
   PPi + H+ + AICAR ⇌ PRPP + 5-Amino-4-imidazolecarboxyamide  (cytosol_0)
   Genes: Pseudomonas_E_qingdaonensis_S5_bc5__testmultiplegenomes.RAST.CDS.1069 or Pseudomonas_E_qingdaonensis_S5_bc5__testmultiplegenomes.RAST.CDS.1068

15. AMP diphosphate phospho D ribosyltransferase, EC 2.4.2.7, 2.4.2.8
   PRPP + Adenine → PPi + AMP + H+  (cytosol_0)
   Genes: Pseudomonas_E_qingdaonensis_S5_bc5__testmultiplegenomes.RAST.CDS.1068 or Pseudomonas_E_qingdaonensis_S5_bc5__testmultiplegenomes.RAST.CDS.1069

16. 5 phosphoribosylamine diphosphate phospho alpha D ribosyltransferase glutamate amidating, EC 2.4.2.14
   H2O + L-Glutamine + PRPP → PPi + L-Glutamate + H+ + 5-Phosphoribosylamine  (cytosol_0)
   Genes: Pseudomonas_E_qingdaonensis_S5_bc5__testmultiplegenomes.RAST.CDS.3288

17. 5-Phospho-D-ribosylamine:glycine ligase (ADP-forming), EC 6.3.4.13
   ATP + Glycine + 5-Phosphoribosylamine → ADP + Phosphate + H+ + GAR  (cytosol_0)
   Genes: Pseudomonas_E_qingdaonensis_S5_bc5__testmultiplegenomes.RAST.CDS.5972

18. 10 Formyltetrahydrofolate 5 phosphoribosylglycinamide formyltransferase, EC 2.1.2.2
   10-Formyltetrahydrofolate + GAR ⇌ H+ + Tetrahydrofolate + N-Formyl-GAR  (cytosol_0)
   Genes: Pseudomonas_E_qingdaonensis_S5_bc5__testmultiplegenomes.RAST.CDS.3605

19. 10 Formyltetrahydrofolate 5 phosphoribosyl 5 amino 4 imidazolecarboxamide formyltransferase, EC 2.1.2.3
   10-Formyltetrahydrofolate + AICAR ⇌ Tetrahydrofolate + FAICAR  (cytosol_0)
   Genes: Pseudomonas_E_qingdaonensis_S5_bc5__testmultiplegenomes.RAST.CDS.5973

20. IMP 1,2-hydrolase (decyclizing), EC 2.1.2.3, 3.5.4.10
   H2O + IMP ⇌ FAICAR  (cytosol_0)
   Genes: Pseudomonas_E_qingdaonensis_S5_bc5__testmultiplegenomes.RAST.CDS.5973

21. 5 Phosphoribosylformylglycinamide L glutamine amido ligase ADP forming, EC 6.3.5.3
   H2O + ATP + L-Glutamine + N-Formyl-GAR → ADP + Phosphate + L-Glutamate + H+ + 5'-Phosphoribosylformylglycinamidine  (cytosol_0)
   Genes: Pseudomonas_E_qingdaonensis_S5_bc5__testmultiplegenomes.RAST.CDS.329 and Pseudomonas_E_qingdaonensis_S5_bc5__testmultiplegenomes.RAST.CDS.329

22. 2 Formamido N1 5 phosphoribosylacetamidine cyclo ligase ADP forming, EC 6.3.3.1
   ATP + 5'-Phosphoribosylformylglycinamidine → ADP + Phosphate + H+ + AIR  (cytosol_0)
   Genes: Pseudomonas_E_qingdaonensis_S5_bc5__testmultiplegenomes.RAST.CDS.3604

23. 5 amino 1 5 phospho D ribosylimidazole carbon dioxide ligase ADP forming, EC 6.3.4.18
   ATP + H2CO3 + AIR → ADP + Phosphate + H+ + 5-phosphoribosyl-5-carboxyaminoimidazole  (cytosol_0)
   Genes: Pseudomonas_E_qingdaonensis_S5_bc5__testmultiplegenomes.RAST.CDS.5106

24. 5-carboxyamino-1-(5-phospho-D-ribosyl)imidazole carboxymutase, EC 5.4.99.18
   5-phosphoribosyl-5-carboxyaminoimidazole ⇌ 5'-Phosphoribosyl-4-carboxy-5-aminoimidazole  (cytosol_0)
   Genes: Pseudomonas_E_qingdaonensis_S5_bc5__testmultiplegenomes.RAST.CDS.5107

25. 1 5 Phosphoribosyl 5 amino 4 carboxyimidazole L aspartate ligase ADP forming, EC 6.3.2.6
   ATP + L-Aspartate + 5'-Phosphoribosyl-4-carboxy-5-aminoimidazole → ADP + Phosphate + H+ + SAICAR  (cytosol_0)
   Genes: Pseudomonas_E_qingdaonensis_S5_bc5__testmultiplegenomes.RAST.CDS.689

26. GMP diphosphate 5 phospho alpha D ribosyltransferase, EC 2.4.2.22, 2.4.2.7, 2.4.2.8
   PRPP + Guanine → PPi + H+ + GMP  (cytosol_0)
   Genes: Pseudomonas_E_qingdaonensis_S5_bc5__testmultiplegenomes.RAST.CDS.6260

27. ATP GMP phosphotransferase, EC 2.7.4.8
   ATP + H+ + GMP ⇌ ADP + GDP  (cytosol_0)
   Genes: Pseudomonas_E_qingdaonensis_S5_bc5__testmultiplegenomes.RAST.CDS.5052

28. XMP:pyrophosphate phosphoribosyltransferase, EC 2.4.2.22, 2.4.2.8
   PRPP + XAN → PPi + H+ + XMP  (cytosol_0)
   Genes: Pseudomonas_E_qingdaonensis_S5_bc5__testmultiplegenomes.RAST.CDS.5007

29. Xanthosine 5'-phosphate phosphohydrolase, EC 3.1.3.5
   H2O + XMP → Phosphate + Xanthosine  (cytosol_0)
   Genes: Pseudomonas_E_qingdaonensis_S5_bc5__testmultiplegenomes.RAST.CDS.1252 or (Pseudomonas_E_qingdaonensis_S5_bc5__testmultiplegenomes.RAST.CDS.4944 or Pseudomonas_E_qingdaonensis_S5_bc5__testmultiplegenomes.RAST.CDS.4945)

30. IMP:NAD+ oxidoreductase, EC 1.1.1.205
   H2O + NAD + IMP ⇌ NADH + H+ + XMP  (cytosol_0)
   Genes: Pseudomonas_E_qingdaonensis_S5_bc5__testmultiplegenomes.RAST.CDS.310 or Pseudomonas_E_qingdaonensis_S5_bc5__testmultiplegenomes.RAST.CDS.309

31. Inosine 5'-monophosphate phosphohydrolase, EC 3.1.3.5, 3.1.3.99
   H2O + IMP → Phosphate + Inosine  (cytosol_0)
   Genes: Pseudomonas_E_qingdaonensis_S5_bc5__testmultiplegenomes.RAST.CDS.1252 or (Pseudomonas_E_qingdaonensis_S5_bc5__testmultiplegenomes.RAST.CDS.4944 or Pseudomonas_E_qingdaonensis_S5_bc5__testmultiplegenomes.RAST.CDS.4945)

32. hypoxanthine NAD plus oxidoreductase, EC 1.17.1.4
   H2O + NAD + HYXN ⇌ NADH + H+ + XAN  (cytosol_0)
   Genes: Pseudomonas_E_qingdaonensis_S5_bc5__testmultiplegenomes.RAST.CDS.1031 or (Pseudomonas_E_qingdaonensis_S5_bc5__testmultiplegenomes.RAST.CDS.1033 or Pseudomonas_E_qingdaonensis_S5_bc5__testmultiplegenomes.RAST.CDS.1032) or (Pseudomonas_E_qingdaonensis_S5_bc5__testmultiplegenomes.RAST.CDS.1032 or Pseudomonas_E_qingdaonensis_S5_bc5__testmultiplegenomes.RAST.CDS.1033)

33. xanthine:NAD+ oxidoreductase, EC 1.1.1.204, 1.17.1.4
   H2O + NAD + XAN → NADH + H+ + Urate  (cytosol_0)
   Genes: (Pseudomonas_E_qingdaonensis_S5_bc5__testmultiplegenomes.RAST.CDS.1032 or Pseudomonas_E_qingdaonensis_S5_bc5__testmultiplegenomes.RAST.CDS.1033) and Pseudomonas_E_qingdaonensis_S5_bc5__testmultiplegenomes.RAST.CDS.1031 and (Pseudomonas_E_qingdaonensis_S5_bc5__testmultiplegenomes.RAST.CDS.1033 or Pseudomonas_E_qingdaonensis_S5_bc5__testmultiplegenomes.RAST.CDS.1032)

34. Guanine aminohydrolase, EC 3.5.4.3
   H2O + H+ + Guanine → NH3 + XAN  (cytosol_0)
   Genes: Pseudomonas_E_qingdaonensis_S5_bc5__testmultiplegenomes.RAST.CDS.1576 or Pseudomonas_E_qingdaonensis_S5_bc5__testmultiplegenomes.RAST.CDS.6052 or Pseudomonas_E_qingdaonensis_S5_bc5__testmultiplegenomes.RAST.CDS.1029

35. guanosine 3 5 bisdiphosphate 3 diphosphohydrolase, EC 3.1.7.2
   H2O + Guanosine 3',5'-bis(diphosphate) → PPi + GDP  (cytosol_0)
   Genes: Pseudomonas_E_qingdaonensis_S5_bc5__testmultiplegenomes.RAST.CDS.5058 or Pseudomonas_E_qingdaonensis_S5_bc5__testmultiplegenomes.RAST.CDS.3025

36. AMP phosphoribohydrolase, EC 3.2.2.4
   H2O + AMP ⇌ ribose-5-phosphate + Adenine  (cytosol_0)
   Genes: Pseudomonas_E_qingdaonensis_S5_bc5__testmultiplegenomes.RAST.CDS.4362

37. ATP GDP phosphotransferase, EC 2.7.4.6
   ATP + GDP ⇌ ADP + GTP  (cytosol_0)
   Genes: Pseudomonas_E_qingdaonensis_S5_bc5__testmultiplegenomes.RAST.CDS.118

38. Adenosine 5'-monophosphate phosphohydrolase, EC 3.1.3.5
   H2O + AMP → Phosphate + Adenosine  (cytosol_0)
   Genes: Pseudomonas_E_qingdaonensis_S5_bc5__testmultiplegenomes.RAST.CDS.5586 or Pseudomonas_E_qingdaonensis_S5_bc5__testmultiplegenomes.RAST.CDS.1252

39. Adenosine aminohydrolase, EC 3.5.4.4
   H2O + H+ + Adenosine → NH3 + Inosine  (cytosol_0)
   Genes: Pseudomonas_E_qingdaonensis_S5_bc5__testmultiplegenomes.RAST.CDS.6050

40. P1 P4 bis5 adenosyl tetraphosphate nucleotidebisphosphohydrolase, EC 3.6.1.41
   H2O + AppppA → 2 ADP  (cytosol_0)
   Genes: Pseudomonas_E_qingdaonensis_S5_bc5__testmultiplegenomes.RAST.CDS.4618

41. GDP phosphohydrolase, EC 3.6.1.42, 3.6.1.5, 3.6.1.6
   H2O + GDP → Phosphate + 2 H+ + GMP  (cytosol_0)
   Genes: Pseudomonas_E_qingdaonensis_S5_bc5__testmultiplegenomes.RAST.CDS.5665

42. ATP IDP phosphotransferase, EC 2.7.4.6
   ATP + IDP ⇌ ADP + ITP  (cytosol_0)
   Genes: Pseudomonas_E_qingdaonensis_S5_bc5__testmultiplegenomes.RAST.CDS.118

43. Inosine 5'-triphosphate pyrophosphohydrolase, EC 3.6.1.-, 3.6.1.19, 3.6.1.8
   H2O + ITP → PPi + 2 H+ + IMP  (cytosol_0)
   Genes: Pseudomonas_E_qingdaonensis_S5_bc5__testmultiplegenomes.RAST.CDS.4812

44. ADPribose ribophosphohydrolase, EC 3.6.1.-, 3.6.1.13, 3.6.1.21
   H2O + ADPribose → AMP + 2 H+ + ribose-5-phosphate  (cytosol_0)
   Genes: Pseudomonas_E_qingdaonensis_S5_bc5__testmultiplegenomes.RAST.CDS.5840

45. 2 Deoxyadenosine 5 diphosphate oxidized thioredoxin 2 oxidoreductase, EC 1.17.4.1
   ADP + trdrd → H2O + dADP + trdox  (cytosol_0)
   Genes: Pseudomonas_E_qingdaonensis_S5_bc5__testmultiplegenomes.RAST.CDS.3642 or Pseudomonas_E_qingdaonensis_S5_bc5__testmultiplegenomes.RAST.CDS.3641

46. ATP dAMP phosphotransferase, EC 2.7.4.11, 2.7.4.3
   ATP + H+ + dAMP ⇌ ADP + dADP  (cytosol_0)
   Genes: Pseudomonas_E_qingdaonensis_S5_bc5__testmultiplegenomes.RAST.CDS.420 or Pseudomonas_E_qingdaonensis_S5_bc5__testmultiplegenomes.RAST.CDS.419

47. dATP pyruvate 2 O phosphotransferase, EC 2.7.1.40
   Pyruvate + dATP ⇌ Phosphoenolpyruvate + H+ + dADP  (cytosol_0)
   Genes: Pseudomonas_E_qingdaonensis_S5_bc5__testmultiplegenomes.RAST.CDS.3942 or Pseudomonas_E_qingdaonensis_S5_bc5__testmultiplegenomes.RAST.CDS.3943 or Pseudomonas_E_qingdaonensis_S5_bc5__testmultiplegenomes.RAST.CDS.3941 or Pseudomonas_E_qingdaonensis_S5_bc5__testmultiplegenomes.RAST.CDS.1002 or Pseudomonas_E_qingdaonensis_S5_bc5__testmultiplegenomes.RAST.CDS.1001

48. dGTP pyruvate 2 O phosphotransferase, EC 2.7.1.40
   Pyruvate + dGTP ⇌ Phosphoenolpyruvate + H+ + dGDP  (cytosol_0)
   Genes: Pseudomonas_E_qingdaonensis_S5_bc5__testmultiplegenomes.RAST.CDS.3942 or Pseudomonas_E_qingdaonensis_S5_bc5__testmultiplegenomes.RAST.CDS.3943 or Pseudomonas_E_qingdaonensis_S5_bc5__testmultiplegenomes.RAST.CDS.3941 or Pseudomonas_E_qingdaonensis_S5_bc5__testmultiplegenomes.RAST.CDS.1002 or Pseudomonas_E_qingdaonensis_S5_bc5__testmultiplegenomes.RAST.CDS.1001

49. ATP:(d)GMP phosphotransferase, EC 2.7.4.12, 2.7.4.8
   ATP + H+ + dGMP ⇌ ADP + dGDP  (cytosol_0)
   Genes: Pseudomonas_E_qingdaonensis_S5_bc5__testmultiplegenomes.RAST.CDS.5052

50. ATP dGDP phosphotransferase, EC 2.7.4.6
   ATP + dGDP ⇌ ADP + dGTP  (cytosol_0)
   Genes: Pseudomonas_E_qingdaonensis_S5_bc5__testmultiplegenomes.RAST.CDS.118

51. 2 Deoxyguanosine 5 triphosphate diphosphohydrolase, EC 3.6.1.-, 3.6.1.19
   H2O + dGTP → PPi + 2 H+ + dGMP  (cytosol_0)
   Genes: Pseudomonas_E_qingdaonensis_S5_bc5__testmultiplegenomes.RAST.CDS.3609

52. 2'-Deoxyguanosine 5'-monophosphate phosphohydrolase, EC 3.1.3.5
   H2O + dGMP → Phosphate + Deoxyguanosine  (cytosol_0)
   Genes: (Pseudomonas_E_qingdaonensis_S5_bc5__testmultiplegenomes.RAST.CDS.4945 or Pseudomonas_E_qingdaonensis_S5_bc5__testmultiplegenomes.RAST.CDS.4944) or Pseudomonas_E_qingdaonensis_S5_bc5__testmultiplegenomes.RAST.CDS.1252

53. ATP dADP phosphotransferase, EC 2.7.4.6
   ATP + dADP ⇌ ADP + dATP  (cytosol_0)
   Genes: Pseudomonas_E_qingdaonensis_S5_bc5__testmultiplegenomes.RAST.CDS.118

54. GTP pyruvate 2 O phosphotransferase, EC 2.7.1.40
   Pyruvate + GTP → GDP + Phosphoenolpyruvate + H+  (cytosol_0)
   Genes: Pseudomonas_E_qingdaonensis_S5_bc5__testmultiplegenomes.RAST.CDS.3942 or Pseudomonas_E_qingdaonensis_S5_bc5__testmultiplegenomes.RAST.CDS.3943 or Pseudomonas_E_qingdaonensis_S5_bc5__testmultiplegenomes.RAST.CDS.3941 or Pseudomonas_E_qingdaonensis_S5_bc5__testmultiplegenomes.RAST.CDS.1002 or Pseudomonas_E_qingdaonensis_S5_bc5__testmultiplegenomes.RAST.CDS.1001

55. ATP GTP 3 diphosphotransferase, EC 2.7.6.5
   ATP + GTP → AMP + 2 H+ + Guanosine 5'-triphosphate,3'-diphosphate  (cytosol_0)
   Genes: Pseudomonas_E_qingdaonensis_S5_bc5__testmultiplegenomes.RAST.CDS.3610 or Pseudomonas_E_qingdaonensis_S5_bc5__testmultiplegenomes.RAST.CDS.5058

56. ATP diphosphate lyase cyclizing 3 5 cyclic AMP forming, EC 4.6.1.1
   ATP → PPi + H+ + cAMP  (cytosol_0)
   Genes: Pseudomonas_E_qingdaonensis_S5_bc5__testmultiplegenomes.RAST.CDS.4975 or Pseudomonas_E_qingdaonensis_S5_bc5__testmultiplegenomes.RAST.CDS.4976

57. Adenosine 3',5'-phosphate 5'-nucleotidohydrolase, EC 3.1.4.17, 3.1.4.53
   H2O + cAMP ⇌ AMP + H+  (cytosol_0)
   Genes: Pseudomonas_E_qingdaonensis_S5_bc5__testmultiplegenomes.RAST.CDS.5842 or Pseudomonas_E_qingdaonensis_S5_bc5__testmultiplegenomes.RAST.CDS.5843

58. S ureidoglycolate urea lyase glyoxylate forming, EC 4.3.2.3
   Ureidoglycolate ⇌ Glyoxalate + Urea  (cytosol_0)
   Genes: Pseudomonas_E_qingdaonensis_S5_bc5__testmultiplegenomes.RAST.CDS.1019

59. Urea amidohydrolase, EC 3.5.1.5
   H2O + 2 H+ + Urea → CO2 + 2 NH3  (cytosol_0)
   Genes: (Pseudomonas_E_qingdaonensis_S5_bc5__testmultiplegenomes.RAST.CDS.1865 and Pseudomonas_E_qingdaonensis_S5_bc5__testmultiplegenomes.RAST.CDS.1873 and Pseudomonas_E_qingdaonensis_S5_bc5__testmultiplegenomes.RAST.CDS.1869 and Pseudomonas_E_qingdaonensis_S5_bc5__testmultiplegenomes.RAST.CDS.1872) or (Pseudomonas_E_qingdaonensis_S5_bc5__testmultiplegenomes.RAST.CDS.1867 and Pseudomonas_E_qingdaonensis_S5_bc5__testmultiplegenomes.RAST.CDS.1866 and Pseudomonas_E_qingdaonensis_S5_bc5__testmultiplegenomes.RAST.CDS.1868)

60. GTP phosphohydrolase (vesicle-releasing), EC 3.6.1.15, 3.6.1.5, 3.6.5.1
   H2O + GTP → Phosphate + GDP + H+  (cytosol_0)
   Genes: Pseudomonas_E_qingdaonensis_S5_bc5__testmultiplegenomes.RAST.CDS.5867

61. 2'-Deoxyadenosine 5'-monophosphate phosphohydrolase, EC 3.1.3.5
   H2O + dAMP → Phosphate + Deoxyadenosine  (cytosol_0)
   Genes: Pseudomonas_E_qingdaonensis_S5_bc5__testmultiplegenomes.RAST.CDS.1252 or (Pseudomonas_E_qingdaonensis_S5_bc5__testmultiplegenomes.RAST.CDS.4945 or Pseudomonas_E_qingdaonensis_S5_bc5__testmultiplegenomes.RAST.CDS.4944)

62. Deoxyadenosine aminohydrolase, EC 3.5.4.4
   H2O + H+ + Deoxyadenosine → NH3 + Deoxyinosine  (cytosol_0)
   Genes: Pseudomonas_E_qingdaonensis_S5_bc5__testmultiplegenomes.RAST.CDS.6050

63. GTP diphosphohydrolase diphosphate forming, EC 3.6.1.19, 3.6.1.8
   H2O + GTP → PPi + 2 H+ + GMP  (cytosol_0)
   Genes: Pseudomonas_E_qingdaonensis_S5_bc5__testmultiplegenomes.RAST.CDS.3609

64. 2 Deoxyguanosine 5 diphosphate oxidized thioredoxin 2 oxidoreductase, EC 1.17.4.1
   GDP + trdrd → H2O + dGDP + trdox  (cytosol_0)
   Genes: (Pseudomonas_E_qingdaonensis_S5_bc5__testmultiplegenomes.RAST.CDS.3623 or Pseudomonas_E_qingdaonensis_S5_bc5__testmultiplegenomes.RAST.CDS.1106 or Pseudomonas_E_qingdaonensis_S5_bc5__testmultiplegenomes.RAST.CDS.3491 or Pseudomonas_E_qingdaonensis_S5_bc5__testmultiplegenomes.RAST.CDS.3622 or Pseudomonas_E_qingdaonensis_S5_bc5__testmultiplegenomes.RAST.CDS.4943) or Pseudomonas_E_qingdaonensis_S5_bc5__testmultiplegenomes.RAST.CDS.3642 or Pseudomonas_E_qingdaonensis_S5_bc5__testmultiplegenomes.RAST.CDS.3641

65. ATP:carbamate phosphotransferase, EC 2.7.2.2
   ATP + CO2 + NH3 ⇌ ADP + 2 H+ + Carbamoylphosphate  (cytosol_0)
   Genes: Pseudomonas_E_qingdaonensis_S5_bc5__testmultiplegenomes.RAST.CDS.261

66. ATP diphosphohydrolase diphosphate forming, EC 3.6.1.8
   H2O + ATP → PPi + AMP + 2 H+  (cytosol_0)
   Genes: Pseudomonas_E_qingdaonensis_S5_bc5__testmultiplegenomes.RAST.CDS.3609 or (Pseudomonas_E_qingdaonensis_S5_bc5__testmultiplegenomes.RAST.CDS.6230 or Pseudomonas_E_qingdaonensis_S5_bc5__testmultiplegenomes.RAST.CDS.6231)

67. 5-Hydroxyisourate amidohydrolase, EC 3.5.2.17
   H2O + 5-Hydroxyisourate → H+ + 5-Hydroxy-2-oxo-4-ureido-2,5-dihydro-1H-imidazole-5-carboxylate  (cytosol_0)
   Genes: Pseudomonas_E_qingdaonensis_S5_bc5__testmultiplegenomes.RAST.CDS.1022

68. rxn04457
   5-Hydroxy-2-oxo-4-ureido-2,5-dihydro-1H-imidazole-5-carboxylate → CO2 + (R)-Allantoin  (cytosol_0)
   Genes: unknown gene

69. 5-hydroxy-2-oxo-4-ureido-2,5-dihydro-1H-imidazole-5-carboxylate carboxy-lyase [(S)-allantoin-forming], EC 4.1.1.97
   H+ + 5-Hydroxy-2-oxo-4-ureido-2,5-dihydro-1H-imidazole-5-carboxylate → CO2 + (S)-(+)-allantoin  (cytosol_0)
   Genes: Pseudomonas_E_qingdaonensis_S5_bc5__testmultiplegenomes.RAST.CDS.1020

70. ATP dIDP phosphotransferase, EC 2.7.4.6
   ATP + dIDP ⇌ ADP + dITP  (cytosol_0)
   Genes: Pseudomonas_E_qingdaonensis_S5_bc5__testmultiplegenomes.RAST.CDS.118

71. 2'-Deoxyinosine-5'-triphosphate pyrophosphohydrolase, EC 3.6.1.-, 3.6.1.19
   H2O + dITP → PPi + 2 H+ + dIMP  (cytosol_0)
   Genes: Pseudomonas_E_qingdaonensis_S5_bc5__testmultiplegenomes.RAST.CDS.4812

Genes: Pseudomonas_E_qingdaonensis_S5_bc5__testmultiplegenomes.RAST.CDS.419, Pseudomonas_E_qingdaonensis_S5_bc5__testmultiplegenomes.RAST.CDS.420, Pseudomonas_E_qingdaonensis_S5_bc5__testmultiplegenomes.RAST.CDS.4051, Pseudomonas_E_qingdaonensis_S5_bc5__testmultiplegenomes.RAST.CDS.4050, Pseudomonas_E_qingdaonensis_S5_bc5__testmultiplegenomes.RAST.CDS.4049, Pseudomonas_E_qingdaonensis_S5_bc5__testmultiplegenomes.RAST.CDS.6260, Pseudomonas_E_qingdaonensis_S5_bc5__testmultiplegenomes.RAST.CDS.2819, Pseudomonas_E_qingdaonensis_S5_bc5__testmultiplegenomes.RAST.CDS.1069, Pseudomonas_E_qingdaonensis_S5_bc5__testmultiplegenomes.RAST.CDS.1068, Pseudomonas_E_qingdaonensis_S5_bc5__testmultiplegenomes.RAST.CDS.1031, Pseudomonas_E_qingdaonensis_S5_bc5__testmultiplegenomes.RAST.CDS.1033, Pseudomonas_E_qingdaonensis_S5_bc5__testmultiplegenomes.RAST.CDS.1032, Pseudomonas_E_qingdaonensis_S5_bc5__testmultiplegenomes.RAST.CDS.4812, Pseudomonas_E_qingdaonensis_S5_bc5__testmultiplegenomes.RAST.CDS.5842, Pseudomonas_E_qingdaonensis_S5_bc5__testmultiplegenomes.RAST.CDS.5843, Pseudomonas_E_qingdaonensis_S5_bc5__testmultiplegenomes.RAST.CDS.5058, Pseudomonas_E_qingdaonensis_S5_bc5__testmultiplegenomes.RAST.CDS.3025, Pseudomonas_E_qingdaonensis_S5_bc5__testmultiplegenomes.RAST.CDS.1252, Pseudomonas_E_qingdaonensis_S5_bc5__testmultiplegenomes.RAST.CDS.4945, Pseudomonas_E_qingdaonensis_S5_bc5__testmultiplegenomes.RAST.CDS.4944, Pseudomonas_E_qingdaonensis_S5_bc5__testmultiplegenomes.RAST.CDS.4362, Pseudomonas_E_qingdaonensis_S5_bc5__testmultiplegenomes.RAST.CDS.3942, Pseudomonas_E_qingdaonensis_S5_bc5__testmultiplegenomes.RAST.CDS.3943, Pseudomonas_E_qingdaonensis_S5_bc5__testmultiplegenomes.RAST.CDS.3941, Pseudomonas_E_qingdaonensis_S5_bc5__testmultiplegenomes.RAST.CDS.1002, Pseudomonas_E_qingdaonensis_S5_bc5__testmultiplegenomes.RAST.CDS.1001, Pseudomonas_E_qingdaonensis_S5_bc5__testmultiplegenomes.RAST.CDS.313, Pseudomonas_E_qingdaonensis_S5_bc5__testmultiplegenomes.RAST.CDS.311, Pseudomonas_E_qingdaonensis_S5_bc5__testmultiplegenomes.RAST.CDS.312, Pseudomonas_E_qingdaonensis_S5_bc5__testmultiplegenomes.RAST.CDS.3006, Pseudomonas_E_qingdaonensis_S5_bc5__testmultiplegenomes.RAST.CDS.3288, Pseudomonas_E_qingdaonensis_S5_bc5__testmultiplegenomes.RAST.CDS.118, Pseudomonas_E_qingdaonensis_S5_bc5__testmultiplegenomes.RAST.CDS.5586, Pseudomonas_E_qingdaonensis_S5_bc5__testmultiplegenomes.RAST.CDS.5884, Pseudomonas_E_qingdaonensis_S5_bc5__testmultiplegenomes.RAST.CDS.5885, Pseudomonas_E_qingdaonensis_S5_bc5__testmultiplegenomes.RAST.CDS.4618, Pseudomonas_E_qingdaonensis_S5_bc5__testmultiplegenomes.RAST.CDS.5052, Pseudomonas_E_qingdaonensis_S5_bc5__testmultiplegenomes.RAST.CDS.689, Pseudomonas_E_qingdaonensis_S5_bc5__testmultiplegenomes.RAST.CDS.5665, Pseudomonas_E_qingdaonensis_S5_bc5__testmultiplegenomes.RAST.CDS.5007, Pseudomonas_E_qingdaonensis_S5_bc5__testmultiplegenomes.RAST.CDS.5973, Pseudomonas_E_qingdaonensis_S5_bc5__testmultiplegenomes.RAST.CDS.5107, Pseudomonas_E_qingdaonensis_S5_bc5__testmultiplegenomes.RAST.CDS.5840, Pseudomonas_E_qingdaonensis_S5_bc5__testmultiplegenomes.RAST.CDS.5972, Pseudomonas_E_qingdaonensis_S5_bc5__testmultiplegenomes.RAST.CDS.3642, Pseudomonas_E_qingdaonensis_S5_bc5__testmultiplegenomes.RAST.CDS.3641, Pseudomonas_E_qingdaonensis_S5_bc5__testmultiplegenomes.RAST.CDS.3610, Pseudomonas_E_qingdaonensis_S5_bc5__testmultiplegenomes.RAST.CDS.4975, Pseudomonas_E_qingdaonensis_S5_bc5__testmultiplegenomes.RAST.CDS.4976, Pseudomonas_E_qingdaonensis_S5_bc5__testmultiplegenomes.RAST.CDS.1865, Pseudomonas_E_qingdaonensis_S5_bc5__testmultiplegenomes.RAST.CDS.1873, Pseudomonas_E_qingdaonensis_S5_bc5__testmultiplegenomes.RAST.CDS.1869, Pseudomonas_E_qingdaonensis_S5_bc5__testmultiplegenomes.RAST.CDS.1872, Pseudomonas_E_qingdaonensis_S5_bc5__testmultiplegenomes.RAST.CDS.1867, Pseudomonas_E_qingdaonensis_S5_bc5__testmultiplegenomes.RAST.CDS.1866, Pseudomonas_E_qingdaonensis_S5_bc5__testmultiplegenomes.RAST.CDS.1868, Pseudomonas_E_qingdaonensis_S5_bc5__testmultiplegenomes.RAST.CDS.3604, Pseudomonas_E_qingdaonensis_S5_bc5__testmultiplegenomes.RAST.CDS.1019, Pseudomonas_E_qingdaonensis_S5_bc5__testmultiplegenomes.RAST.CDS.310, Pseudomonas_E_qingdaonensis_S5_bc5__testmultiplegenomes.RAST.CDS.309, Pseudomonas_E_qingdaonensis_S5_bc5__testmultiplegenomes.RAST.CDS.5867, Pseudomonas_E_qingdaonensis_S5_bc5__testmultiplegenomes.RAST.CDS.3609, Pseudomonas_E_qingdaonensis_S5_bc5__testmultiplegenomes.RAST.CDS.329, Pseudomonas_E_qingdaonensis_S5_bc5__testmultiplegenomes.RAST.CDS.3623, Pseudomonas_E_qingdaonensis_S5_bc5__testmultiplegenomes.RAST.CDS.1106, Pseudomonas_E_qingdaonensis_S5_bc5__testmultiplegenomes.RAST.CDS.3491, Pseudomonas_E_qingdaonensis_S5_bc5__testmultiplegenomes.RAST.CDS.3622, Pseudomonas_E_qingdaonensis_S5_bc5__testmultiplegenomes.RAST.CDS.4943, Pseudomonas_E_qingdaonensis_S5_bc5__testmultiplegenomes.RAST.CDS.261, Pseudomonas_E_qingdaonensis_S5_bc5__testmultiplegenomes.RAST.CDS.6230, Pseudomonas_E_qingdaonensis_S5_bc5__testmultiplegenomes.RAST.CDS.6231, Pseudomonas_E_qingdaonensis_S5_bc5__testmultiplegenomes.RAST.CDS.1022, Pseudomonas_E_qingdaonensis_S5_bc5__testmultiplegenomes.RAST.CDS.1576, Pseudomonas_E_qingdaonensis_S5_bc5__testmultiplegenomes.RAST.CDS.6052, Pseudomonas_E_qingdaonensis_S5_bc5__testmultiplegenomes.RAST.CDS.1029, Pseudomonas_E_qingdaonensis_S5_bc5__testmultiplegenomes.RAST.CDS.5106, Pseudomonas_E_qingdaonensis_S5_bc5__testmultiplegenomes.RAST.CDS.3605, Pseudomonas_E_qingdaonensis_S5_bc5__testmultiplegenomes.RAST.CDS.6050, Pseudomonas_E_qingdaonensis_S5_bc5__testmultiplegenomes.RAST.CDS.1020

Subsystem: Purine metabolism